# Metabolic pathways - Monodelphis domestica (gray short-tailed opossum) (part 11 of 14)
KEGG pathway mdo01100
Organism: Monodelphis domestica (gray short-tailed opossum) (Eukaryotes > Animals > Mammals > Didelphimorphia)
The steps and any description are KEGG's general ones. This genome's genes are matched to them by orthology.

## Further reactions
  D-Tagatose 6-phosphate <=> D-Tagatose 1,6-bisphosphate. CTP + D-Tagatose 6-phosphate <=> CDP + D-Tagatose 1,6-bisphosphate (R03237, EC 2.7.1.11). Catalysed by 6-phosphofructokinase 1: PFKP, PFKL.
  D-Tagatose 6-phosphate <=> D-Tagatose 1,6-bisphosphate. UTP + D-Tagatose 6-phosphate <=> UDP + D-Tagatose 1,6-bisphosphate (R03238, EC 2.7.1.11). Catalysed by 6-phosphofructokinase 1: PFKP, PFKL.
  D-Tagatose 6-phosphate <=> D-Tagatose 1,6-bisphosphate. ITP + D-Tagatose 6-phosphate <=> IDP + D-Tagatose 1,6-bisphosphate (R03239, EC 2.7.1.11). Catalysed by 6-phosphofructokinase 1: PFKP, PFKL.
  D-myo-Inositol 1,4,5-trisphosphate <=> 1D-myo-Inositol 1,4-bisphosphate. D-myo-Inositol 1,4,5-trisphosphate + H2O <=> 1D-myo-Inositol 1,4-bisphosphate + Orthophosphate (R03394, EC 3.1.3.56). Catalysed by inositol polyphosphate 5-phosphatase INPP5A: INPP5A; inositol polyphosphate 5-phosphatase INPP5J/K: INPP5J, INPP5K.
  1D-myo-Inositol 1,4-bisphosphate <=> myo-Inositol 4-phosphate. 1D-myo-Inositol 1,4-bisphosphate + H2O <=> myo-Inositol 4-phosphate + Orthophosphate (R03393, EC 3.1.3.57). Catalysed by inositol polyphosphate 1-phosphatase: INPP1.
  myo-Inositol 4-phosphate <=> myo-Inositol. myo-Inositol 4-phosphate + H2O <=> myo-Inositol + Orthophosphate (R01186, EC 3.1.3.25). Catalysed by myo-inositol-1(or 4)-monophosphatase: IMPA2, IMPA1.
  D-myo-Inositol 1,4,5-trisphosphate <=> 1D-myo-Inositol 1,3,4,5-tetrakisphosphate. 1D-myo-Inositol 1,3,4,5-tetrakisphosphate + H2O <=> D-myo-Inositol 1,4,5-trisphosphate + Orthophosphate (R03434, EC 3.1.3.62). Catalysed by multiple inositol-polyphosphate phosphatase / 2,3-bisphosphoglycerate 3-phosphatase: MINPP1.
  1D-myo-Inositol 1,3,4,5-tetrakisphosphate <=> 1D-myo-Inositol 1,3,4-trisphosphate. ATP + 1D-myo-Inositol 1,3,4-trisphosphate <=> ADP + 1D-myo-Inositol 1,3,4,5-tetrakisphosphate (R03428, EC 2.7.1.159). Catalysed by inositol-1,3,4-trisphosphate 5/6-kinase / inositol-tetrakisphosphate 1-kinase: ITPK1.
  D-myo-Inositol 1,4,5-trisphosphate <=> 1D-myo-Inositol 1,4,5,6-tetrakisphosphate. ATP + D-myo-Inositol 1,4,5-trisphosphate <=> ADP + 1D-myo-Inositol 1,4,5,6-tetrakisphosphate (R05800, EC 2.7.1.151). Catalysed by inositol-polyphosphate multikinase: IPMK.
  1D-myo-Inositol 1,4,5,6-tetrakisphosphate <=> 1D-myo-Inositol 1,3,4,5,6-pentakisphosphate. ATP + 1D-myo-Inositol 1,4,5,6-tetrakisphosphate <=> ADP + 1D-myo-Inositol 1,3,4,5,6-pentakisphosphate (R05801, EC 2.7.1.151). Catalysed by inositol-polyphosphate multikinase: IPMK.
  Putrescine <=> 4-Aminobutyraldehyde. Putrescine + Oxygen + H2O <=> 4-Aminobutyraldehyde + Ammonia + Hydrogen peroxide (R01151, EC 1.4.3.22). Catalysed by diamine oxidase: AOC1.
  4-Aminobutyraldehyde <=> 4-Aminobutanoate. 4-Aminobutyraldehyde + NADP+ + H2O <=> 4-Aminobutanoate + NADPH + H+ (R01986, EC 1.2.1.3). Catalysed by aldehyde dehydrogenase (NAD+): ALDH3A2, ALDH2, ALDH1B1, ALDH16A1; aldehyde dehydrogenase family 9 member A1: ALDH9A1; aldehyde dehydrogenase family 7 member A1: ALDH7A1.
  4-Aminobutyraldehyde <=> 4-Aminobutanoate. 4-Aminobutyraldehyde + NAD+ + H2O <=> 4-Aminobutanoate + NADH + H+ (R02549, EC 1.2.1.3). Catalysed by aldehyde dehydrogenase (NAD+): ALDH3A2, ALDH2, ALDH1B1, ALDH16A1; aldehyde dehydrogenase family 9 member A1: ALDH9A1; aldehyde dehydrogenase family 7 member A1: ALDH7A1.
  N-Methylputrescine <=> 1-Methylpyrrolinium. N-Methylputrescine + Oxygen + H+ <=> 1-Methylpyrrolinium + Hydrogen peroxide + Ammonia (R04027, EC 1.4.3.21). Catalysed by primary-amine oxidase: AOC2, 107651099.
  Putrescine <=> N-Acetylputrescine. Acetyl-CoA + Putrescine <=> CoA + N-Acetylputrescine (R01154, EC 2.3.1.57). Catalysed by diamine N-acetyltransferase: SAT1 (100010615), SAT2 (100015536), SATL1 (100017904).
  Spermidine <=> Spermine. S-Adenosylmethioninamine + Spermidine <=> 5'-Methylthioadenosine + Spermine (R02869, EC 2.5.1.22). Catalysed by spermine synthase: SMS (100012760).
  5-Hydroxy-L-tryptophan <=> 5-Hydroxy-N-formylkynurenine. 5-Hydroxy-L-tryptophan + Oxygen <=> 5-Hydroxy-N-formylkynurenine (R02702, EC 1.13.11.52). Catalysed by indoleamine 2,3-dioxygenase: IDO1, IDO2.
  5-Hydroxy-N-formylkynurenine <=> 5-Hydroxykynurenine. 5-Hydroxy-N-formylkynurenine + H2O <=> 5-Hydroxykynurenine + Formate (R04911, EC 3.5.1.9). Catalysed by arylformamidase: AFMID.
  L-Noradrenaline <=> 3,4-Dihydroxymandelaldehyde. L-Noradrenaline + H2O + Oxygen <=> 3,4-Dihydroxymandelaldehyde + Ammonia + Hydrogen peroxide (R02532, EC 1.4.3.4). Catalysed by monoamine oxidase: MAOB, MAOA.
  3,4-Dihydroxymandelaldehyde <=> L-Adrenaline. L-Adrenaline + H2O + Oxygen <=> 3,4-Dihydroxymandelaldehyde + Methylamine + Hydrogen peroxide (R02919, EC 1.4.3.4). Catalysed by monoamine oxidase: MAOB, MAOA.
  L-Adrenaline <=> L-Metanephrine. S-Adenosyl-L-methionine + L-Adrenaline <=> S-Adenosyl-L-homocysteine + L-Metanephrine (R02920, EC 2.1.1.6). Catalysed by catechol O-methyltransferase: COMT, 103102723.
  L-Metanephrine <=> 3-Methoxy-4-hydroxyphenylglycolaldehyde. L-Metanephrine + H2O + Oxygen <=> 3-Methoxy-4-hydroxyphenylglycolaldehyde + Hydrogen peroxide + Methylamine (R04894, EC 1.4.3.4). Catalysed by monoamine oxidase: MAOB, MAOA.
  3-Methoxy-4-hydroxyphenylglycolaldehyde <=> 3-Methoxy-4-hydroxymandelate. 3-Methoxy-4-hydroxyphenylglycolaldehyde + NAD+ + H2O <=> 3-Methoxy-4-hydroxymandelate + NADH + H+ (R04891, EC 1.2.1.5). Catalysed by aldehyde dehydrogenase (NAD(P)+): ALDH3B1, 100020100, ALDH3A1.
  3-Methoxy-4-hydroxyphenylglycolaldehyde <=> 3-Methoxy-4-hydroxymandelate. 3-Methoxy-4-hydroxyphenylglycolaldehyde + NADP+ + H2O <=> 3-Methoxy-4-hydroxymandelate + NADPH + H+ (R04892, EC 1.2.1.5). Catalysed by aldehyde dehydrogenase (NAD(P)+): ALDH3B1, 100020100, ALDH3A1.
  3,4-Dihydroxymandelaldehyde <=> 3,4-Dihydroxyphenylethyleneglycol. 3,4-Dihydroxyphenylethyleneglycol + NAD+ <=> 3,4-Dihydroxymandelaldehyde + NADH + H+ (R04880, EC 1.1.1.1). Catalysed by S-(hydroxymethyl)glutathione dehydrogenase / alcohol dehydrogenase: ADH5; alcohol dehydrogenase 1/7: 100015779, 100015820, ADH7, 100015889.
  3,4-Dihydroxyphenylethyleneglycol <=> 3-Methoxy-4-hydroxyphenylethyleneglycol. S-Adenosyl-L-methionine + 3,4-Dihydroxyphenylethyleneglycol <=> S-Adenosyl-L-homocysteine + 3-Methoxy-4-hydroxyphenylethyleneglycol (R04881, EC 2.1.1.6). Catalysed by catechol O-methyltransferase: COMT, 103102723.
  3,4-Dihydroxymandelaldehyde <=> 3,4-Dihydroxymandelate. 3,4-Dihydroxymandelaldehyde + NAD+ + H2O <=> 3,4-Dihydroxymandelate + NADH + H+ (R04882, EC 1.2.1.5). Catalysed by aldehyde dehydrogenase (NAD(P)+): ALDH3B1, 100020100, ALDH3A1.
  3,4-Dihydroxymandelate <=> 3-Methoxy-4-hydroxymandelate. S-Adenosyl-L-methionine + 3,4-Dihydroxymandelate <=> S-Adenosyl-L-homocysteine + 3-Methoxy-4-hydroxymandelate (R04887, EC 2.1.1.6). Catalysed by catechol O-methyltransferase: COMT, 103102723.
  3,4-Dihydroxymandelaldehyde <=> 3,4-Dihydroxymandelate. 3,4-Dihydroxymandelaldehyde + NADP+ + H2O <=> 3,4-Dihydroxymandelate + NADPH + H+ (R04883, EC 1.2.1.5). Catalysed by aldehyde dehydrogenase (NAD(P)+): ALDH3B1, 100020100, ALDH3A1.
  L-Noradrenaline <=> L-Normetanephrine. S-Adenosyl-L-methionine + L-Noradrenaline <=> S-Adenosyl-L-homocysteine + L-Normetanephrine (R02534, EC 2.1.1.6). Catalysed by catechol O-methyltransferase: COMT, 103102723.
  L-Normetanephrine <=> 3-Methoxy-4-hydroxyphenylglycolaldehyde. L-Normetanephrine + H2O + Oxygen <=> 3-Methoxy-4-hydroxyphenylglycolaldehyde + Ammonia + Hydrogen peroxide (R04893, EC 1.4.3.4). Catalysed by monoamine oxidase: MAOB, MAOA.
  L-Glutamate 5-semialdehyde <=> L-Glutamate. L-Glutamate 5-semialdehyde + NAD+ + H2O <=> L-Glutamate + NADH + H+ (R00245, EC 1.2.1.88). Catalysed by 1-pyrroline-5-carboxylate dehydrogenase: ALDH4A1.
  3'-Phosphoadenylyl sulfate <=> Adenylyl sulfate. 3'-Phosphoadenylyl sulfate + H2O <=> Adenylyl sulfate + Orthophosphate (R00508, EC 3.1.3.7). Catalysed by 3'(2'), 5'-bisphosphate nucleotidase: BPNT1 (100017763); Golgi-resident PAP phosphatase: BPNT2 (100022402), 100024961.
  D-Galactose <=> Galactitol. D-Galactose + NADH + H+ <=> Galactitol + NAD+ (R01093, EC 1.1.1.21). Catalysed by aldehyde reductase: AKR1B1.
  D-Galactose <=> Galactitol. D-Galactose + NADPH + H+ <=> Galactitol + NADP+ (R01095, EC 1.1.1.21). Catalysed by aldehyde reductase: AKR1B1.
  UDP-alpha-D-galactose <=> Lactose. UDP-alpha-D-galactose + D-Glucose <=> UDP + Lactose (R00503, EC 2.4.1.22). Catalysed by alpha-lactalbumin: LALBA (100024086); beta-1,4-galactosyltransferase 1: B4GALT1; beta-1,4-galactosyltransferase 2: B4GALT2.
  Lactose <=> alpha-D-Glucose + D-Galactose. Lactose + H2O <=> alpha-D-Glucose + D-Galactose (R01678, EC 3.2.1.108, 3.2.1.23). Catalysed by lactase-phlorizin hydrolase: LCT (100016393); beta-galactosidase: GLB1.
  Raffinose <=> Sucrose. Raffinose + H2O <=> D-Galactose + Sucrose (R01103, EC 3.2.1.22). Catalysed by alpha-galactosidase: 100021325, GLA (100022779).
  Melibiose <=> D-Glucose. Melibiose + H2O <=> D-Galactose + D-Glucose (R01101, EC 3.2.1.22). Catalysed by alpha-galactosidase: 100021325, GLA.
  D-Gal alpha 1->6D-Gal alpha 1->6D-Glucose <=> D-Galactose. D-Gal alpha 1->6D-Gal alpha 1->6D-Glucose + H2O <=> D-Galactose + Melibiose (R05549, EC 3.2.1.22). Catalysed by alpha-galactosidase: 100021325, GLA.
  Raffinose <=> Stachyose. Stachyose + H2O <=> Raffinose + D-Galactose (R03634, EC 3.2.1.22). Catalysed by alpha-galactosidase: 100021325, GLA.
  1-Alkyl-2-acylglycerol <=> 1-Alkyl-2-acylglycerophosphoethanolamine. CDP-ethanolamine + 1-Alkyl-2-acylglycerol <=> CMP + 1-Alkyl-2-acylglycerophosphoethanolamine (R06364, EC 2.7.8.1). Catalysed by ethanolaminephosphotransferase: SELENOI, 100618354; choline/ethanolamine phosphotransferase: CEPT1.
  sn-Glycerol 3-phosphate <=> Glycerone phosphate. sn-Glycerol 3-phosphate + NAD+ <=> Glycerone phosphate + NADH + H+ (R00842, EC 1.1.1.8). Catalysed by glycerol-3-phosphate dehydrogenase (NAD+): 100021123, GPD1L (100032011).
  sn-Glycerol 3-phosphate <=> Glycerol. ATP + Glycerol <=> ADP + sn-Glycerol 3-phosphate (R00847, EC 2.7.1.30). Catalysed by glycerol kinase: GK (100018582).
  sn-Glycerol 3-phosphate <=> Glycerone phosphate. sn-Glycerol 3-phosphate + FAD <=> Glycerone phosphate + FADH2 (R00848, EC 1.1.5.3). Catalysed by glycerol-3-phosphate dehydrogenase: GPD2 (100014779).
  Acylglycerone phosphate <=> O-Alkylglycerone phosphate. Acylglycerone phosphate + Long-chain alcohol <=> O-Alkylglycerone phosphate + Long-chain acid anion (R04311, EC 2.5.1.26). Catalysed by alkyldihydroxyacetonephosphate synthase: AGPS (100019424).
  1-Alkyl-2-acetyl-sn-glycerol <=> 2-Acetyl-1-alkyl-sn-glycero-3-phosphocholine. CDP-choline + 1-Alkyl-2-acetyl-sn-glycerol <=> CMP + 2-Acetyl-1-alkyl-sn-glycero-3-phosphocholine (R04321, EC 2.7.8.2). Catalysed by diacylglycerol cholinephosphotransferase: CHPT1; choline/ethanolamine phosphotransferase: CEPT1.
  2-Acetyl-1-alkyl-sn-glycero-3-phosphocholine <=> 1-Organyl-2-lyso-sn-glycero-3-phosphocholine. Acetyl-CoA + 1-Organyl-2-lyso-sn-glycero-3-phosphocholine <=> CoA + 2-Acetyl-1-alkyl-sn-glycero-3-phosphocholine (R03437, EC 2.3.1.67). Catalysed by lysophosphatidylcholine acyltransferase / lyso-PAF acetyltransferase: LPCAT2 (100014768), LPCAT1 (100015539); lysophospholipid acyltransferase: LPCAT4 (100031531).
  1-Organyl-2-lyso-sn-glycero-3-phosphocholine <=> 1-Radyl-2-acyl-sn-glycero-3-phosphocholine. Acyl-CoA + 1-Organyl-2-lyso-sn-glycero-3-phosphocholine <=> CoA + 1-Radyl-2-acyl-sn-glycero-3-phosphocholine (R03438, EC 2.3.1.23). Catalysed by lysophosphatidylcholine acyltransferase / lyso-PAF acetyltransferase: LPCAT2, LPCAT1.
  1-Organyl-2-lyso-sn-glycero-3-phosphocholine <=> 1-Radyl-2-acyl-sn-glycero-3-phosphocholine. 1-Radyl-2-acyl-sn-glycero-3-phosphocholine + H2O <=> 1-Organyl-2-lyso-sn-glycero-3-phosphocholine + Carboxylate (R07387, EC 3.1.1.4). Catalysed by secretory phospholipase A2: PLA2G12A, PLA2G12B, PLA2G2E, PLA2G10, PLA2G1B, PLA2G2C, PLA2G2F, PLA2G2D, 100027467, PROCA1, PLA2G3, 103105270, 103106467; phospholipase B1, membrane-associated: PLB1; cytosolic phospholipase A2: PLA2G4E, PLA2G4A, PLA2G4C, 100029998, 100030037, PLA2G4D; calcium-independent phospholipase A2: PLA2G6; HRAS-like suppressor 3: 100013657.
  2-Acetyl-1-alkyl-sn-glycero-3-phosphocholine <=> 1-Organyl-2-lyso-sn-glycero-3-phosphocholine. 2-Acetyl-1-alkyl-sn-glycero-3-phosphocholine + H2O <=> 1-Organyl-2-lyso-sn-glycero-3-phosphocholine + Acetate (R04452, EC 3.1.1.47). Catalysed by platelet-activating factor acetylhydrolase: PAFAH2 (100011603), PLA2G7 (100014547); platelet-activating factor acetylhydrolase IB subunit alpha: PAFAH1B1 (100019365); platelet-activating factor acetylhydrolase IB subunit beta/gamma: PAFAH1B3 (100020403), PAFAH1B2 (100025612).
  1,2-Diacyl-sn-glycerol <=> Phosphatidate. ATP + 1,2-Diacyl-sn-glycerol <=> ADP + Phosphatidate (R02240, EC 2.7.1.107). Catalysed by diacylglycerol kinase (ATP): DGKH (100011486), DGKE (100013929), DGKI (100017165), DGKZ (100020273), DGKK (100020664), DGKD (100025101), DGKQ (100025650), DGKB (100031430), 103093354, DGKG (107651048).
  N-Acetyl-D-glucosamine 6-phosphate <=> D-Glucosamine 6-phosphate. N-Acetyl-D-glucosamine 6-phosphate + H2O <=> D-Glucosamine 6-phosphate + Acetate (R02059, EC 3.5.1.25). Catalysed by N-acetylglucosamine-6-phosphate deacetylase: AMDHD2 (100016910).
  cis-4-Hydroxy-D-proline <=> 1-Pyrroline-4-hydroxy-2-carboxylate. cis-4-Hydroxy-D-proline + Oxygen <=> 1-Pyrroline-4-hydroxy-2-carboxylate + Hydrogen peroxide (R04221, EC 1.4.3.3). Catalysed by D-amino-acid oxidase: DAO.
  3-(Methylthio)propanoate <=> 1,2-Dihydroxy-5-(methylthio)pent-1-en-3-one. 1,2-Dihydroxy-5-(methylthio)pent-1-en-3-one + Oxygen <=> 3-(Methylthio)propanoate + Formate + CO (R07363, EC 1.13.11.53). Catalysed by 1,2-dihydroxy-3-keto-5-methylthiopentene dioxygenase: ADI1, 103096762.
  Ethylene oxide <=> Ethylene glycol. Ethylene oxide + H2O <=> Ethylene glycol (R05842, EC 3.3.2.10). Catalysed by soluble epoxide hydrolase / lipid-phosphate phosphatase: EPHX2 (100030580).
  Phytic acid <=> 1-Diphosinositol pentakisphosphate. ATP + Phytic acid <=> ADP + 1-Diphosinositol pentakisphosphate (R05799, EC 2.7.4.24). Catalysed by inositol-hexakisphosphate/diphosphoinositol-pentakisphosphate 1-kinase: PPIP5K1 (100011533), PPIP5K2 (100030703).
  1-Diphosinositol pentakisphosphate <=> 1D-myo-Inositol 1,5-bis(diphosphate) 2,3,4,6-tetrakisphosphate. ATP + 1-Diphosinositol pentakisphosphate <=> ADP + 1D-myo-Inositol 1,5-bis(diphosphate) 2,3,4,6-tetrakisphosphate (R10548, EC 2.7.4.21). Catalysed by inositol-hexakisphosphate 5-kinase: IP6K2 (100020552), IP6K1 (100021353), IP6K3 (100027589).
  Phytic acid <=> 5-PP-InsP5. ATP + Phytic acid <=> ADP + 5-PP-InsP5 (R09087, EC 2.7.4.21). Catalysed by inositol-hexakisphosphate 5-kinase: IP6K2, IP6K1, IP6K3.
  5-PP-InsP5 <=> 1D-myo-Inositol 1,5-bis(diphosphate) 2,3,4,6-tetrakisphosphate. ATP + 5-PP-InsP5 <=> ADP + 1D-myo-Inositol 1,5-bis(diphosphate) 2,3,4,6-tetrakisphosphate (R08964, EC 2.7.4.24). Catalysed by inositol-hexakisphosphate/diphosphoinositol-pentakisphosphate 1-kinase: PPIP5K1, PPIP5K2.
  Calcidiol <=> Secalciferol. Calcidiol + 2 Reduced adrenal ferredoxin + 2 H+ + Oxygen <=> Secalciferol + 2 Oxidized adrenal ferredoxin + H2O (R09516, EC 1.14.15.16). Catalysed by vitamin D3 24-hydroxylase: CYP24A1 (100028177).
  Calcitriol <=> Calcitetrol. Calcitriol + 2 Reduced adrenal ferredoxin + 2 H+ + Oxygen <=> Calcitetrol + 2 Oxidized adrenal ferredoxin + H2O (R09515, EC 1.14.15.16). Catalysed by vitamin D3 24-hydroxylase: CYP24A1.
  1-Acylglycerol <=> 1-Acyl-sn-glycerol 3-phosphate. ATP + 1-Acylglycerol <=> ADP + 1-Acyl-sn-glycerol 3-phosphate (R02757, EC 2.7.1.94). Catalysed by acylglycerol kinase: AGK (100024230).
  1-Acylglycerol <=> 1,2-Diacyl-sn-glycerol. Acyl-CoA + 1-Acylglycerol <=> CoA + 1,2-Diacyl-sn-glycerol (R03755, EC 2.3.1.22). Catalysed by 2-acylglycerol O-acyltransferase 3: MOGAT3; 2-acylglycerol O-acyltransferase 2: MOGAT2 (100011167); 2-acylglycerol O-acyltransferase 1: MOGAT1 (100015756).
  1-Acylglycerol <=> 1,2-Diacyl-sn-glycerol. 2,3-Dehydroacyl-CoA + 1-Acylglycerol <=> CoA + 1,2-Diacyl-sn-glycerol (R03756, EC 2.3.1.22). Catalysed by 2-acylglycerol O-acyltransferase 3: MOGAT3; 2-acylglycerol O-acyltransferase 2: MOGAT2; 2-acylglycerol O-acyltransferase 1: MOGAT1.
  Lactosylceramide <=> Globotriaosylceramide. H2O + Globotriaosylceramide <=> D-Galactose + Lactosylceramide (R05961, EC 3.2.1.22). Catalysed by alpha-galactosidase: 100021325, GLA.
  Globotriaosylceramide <=> Globoside. H2O + Globoside <=> N-Acetyl-D-galactosamine + Globotriaosylceramide (R05963, EC 3.2.1.52). Catalysed by hexosaminidase: HEXB, HEXA.
  Globoside <=> Galactosylgloboside. UDP-D-galactose + Globoside <=> UDP + Galactosylgloboside (R05964, EC 2.4.1.-). Catalysed by beta-1,3-galactosyltransferase 5: B3GALT5.
  Galactosylgloboside <=> Monosialylgalactosylgloboside. CMP-N-acetylneuraminate + Galactosylgloboside <=> CMP + Monosialylgalactosylgloboside (R05967, EC 2.4.3.2). Catalysed by beta-galactoside alpha-2,3-sialyltransferase (sialyltransferase 4A): ST3GAL1; beta-galactoside alpha-2,3-sialyltransferase (sialyltransferase 4B): ST3GAL2.
  Monosialylgalactosylgloboside <=> V3(NeuAc)2-Gb5Cer. Monosialylgalactosylgloboside + CMP-N-acetylneuraminate <=> V3(NeuAc)2-Gb5Cer + CMP (R13175, EC 2.4.3.8). Catalysed by alpha-N-acetylneuraminate alpha-2,8-sialyltransferase (sialyltransferase 8A): ST8SIA1.
  Globoside <=> IV4-alpha-Gal-Gb4Cer. UDP-D-galactose + Globoside <=> UDP + IV4-alpha-Gal-Gb4Cer (R11376, EC 2.4.1.228). Catalysed by lactosylceramide 4-alpha-galactosyltransferase: A4GALT.
  IV4-alpha-Gal-Gb4Cer <=> NORint. UDP-N-acetyl-D-galactosamine + IV4-alpha-Gal-Gb4Cer <=> UDP + NORint (R11379, EC 2.4.1.79). Catalysed by galactosylgalactosylglucosylceramide beta-D-acetylgalactosaminyltransferase: B3GALNT1.
  NORint <=> NOR2 antigen. UDP-D-galactose + NORint <=> UDP + NOR2 antigen (R11377, EC 2.4.1.228). Catalysed by lactosylceramide 4-alpha-galactosyltransferase: A4GALT.
  GM3 <=> GM2. UDP-N-acetyl-D-galactosamine + GM3 <=> UDP + GM2 (R05939, EC 2.4.1.92). Catalysed by (N-Acetylneuraminyl)-galactosylglucosylceramide N-acetylgalactosaminyltransferase: B4GALNT1 (100031466).
  GM2 <=> GM1. UDP-D-galactose + GM2 <=> UDP + GM1 (R05941, EC 2.4.1.62). Catalysed by ganglioside galactosyltransferase: B3GALT4 (100618101).
  GM1 <=> GD1a. CMP-N-acetylneuraminate + GM1 <=> CMP + GD1a (R05942, EC 2.4.3.2). Catalysed by beta-galactoside alpha-2,3-sialyltransferase (sialyltransferase 4A): ST3GAL1; beta-galactoside alpha-2,3-sialyltransferase (sialyltransferase 4B): ST3GAL2.
  GD1a <=> GT1a. CMP-N-acetylneuraminate + GD1a <=> CMP + GT1a (R05943, EC 2.4.3.-). Catalysed by alpha-N-acetyl-neuraminate alpha-2,8-sialyltransferase (sialyltransferase 8E): ST8SIA5.
  GM2 <=> GM1. GM1 + H2O <=> GM2 + D-Galactose (R06010, EC 3.2.1.23). Catalysed by beta-galactosidase: GLB1.
  GM3 <=> GM2. GM2 + H2O <=> GM3 + N-Acetyl-D-galactosamine (R06004, EC 3.2.1.52). Catalysed by hexosaminidase: HEXB, HEXA.
  GD3 <=> GD2. UDP-N-acetyl-D-galactosamine + GD3 <=> UDP + GD2 (R05946, EC 2.4.1.92). Catalysed by (N-Acetylneuraminyl)-galactosylglucosylceramide N-acetylgalactosaminyltransferase: B4GALNT1.
  GD2 <=> GD1b. UDP-D-galactose + GD2 <=> UDP + GD1b (R05948, EC 2.4.1.62). Catalysed by ganglioside galactosyltransferase: B3GALT4.
  GD1b <=> GT1b. CMP-N-acetylneuraminate + GD1b <=> CMP + GT1b (R05949, EC 2.4.3.2). Catalysed by beta-galactoside alpha-2,3-sialyltransferase (sialyltransferase 4A): ST3GAL1; beta-galactoside alpha-2,3-sialyltransferase (sialyltransferase 4B): ST3GAL2.
  GT1b <=> GQ1b. CMP-N-acetylneuraminate + GT1b <=> CMP + GQ1b (R05950, EC 2.4.99.-). Catalysed by alpha-N-acetyl-neuraminate alpha-2,8-sialyltransferase (sialyltransferase 8E): ST8SIA5.
  GT3 <=> GT2. UDP-N-acetyl-D-galactosamine + GT3 <=> UDP + GT2 (R05952, EC 2.4.1.92). Catalysed by (N-Acetylneuraminyl)-galactosylglucosylceramide N-acetylgalactosaminyltransferase: B4GALNT1.
  GT2 <=> GT1c. UDP-D-galactose + GT2 <=> UDP + GT1c (R05953, EC 2.4.1.62). Catalysed by ganglioside galactosyltransferase: B3GALT4.
  Choline phosphate <=> Choline. Choline phosphate + H2O <=> Choline + Orthophosphate (R06871, EC 3.1.3.75). Catalysed by phosphoethanolamine/phosphocholine phosphatase: PHOSPHO1 (100021539).
  Phosphatidylethanolamine <=> Phosphatidate. Phosphatidylethanolamine + H2O <=> Ethanolamine + Phosphatidate (R02051, EC 3.1.4.4). Catalysed by phospholipase D1/2: PLD1, PLD2; phospholipase D3/4: PLD3, PLD4.
  Phosphatidylethanolamine <=> Phosphatidylserine. Phosphatidylethanolamine + L-Serine <=> Phosphatidylserine + Ethanolamine (R07376, EC 2.7.8.29). Catalysed by phosphatidylserine synthase 2: PTDSS2 (103096840).
  CDP-diacylglycerol <=> Phosphatidylglycerophosphate. CDP-diacylglycerol + sn-Glycerol 3-phosphate <=> CMP + Phosphatidylglycerophosphate (R01801, EC 2.7.8.5). Catalysed by CDP-diacylglycerol---glycerol-3-phosphate 3-phosphatidyltransferase: PGS1 (100026634).
  CDP-diacylglycerol + Phosphatidylglycerol <=> Cardiolipin. Phosphatidylglycerol + CDP-diacylglycerol <=> Cardiolipin + CMP (R02030, EC 2.7.8.41). Catalysed by cardiolipin synthase (CMP-forming): CRLS1 (100033289).
  D-Glucose 6-phosphate <=> D-Glucose. ATP + D-Glucose <=> ADP + D-Glucose 6-phosphate (R00299, EC 2.7.1.1, 2.7.1.2). Catalysed by hexokinase: HKDC1, HK1, HK3, HK2; glucokinase: GCK.
  D-Glucose 6-phosphate <=> D-Glucose. D-Glucose 6-phosphate + H2O <=> D-Glucose + Orthophosphate (R00303, EC 3.1.3.9). Catalysed by glucose-6-phosphatase: G6PC1, G6PC3, G6PC2.
  D-Glucose 6-phosphate <=> D-Fructose 6-phosphate (R00771, EC 5.3.1.9). Catalysed by glucose-6-phosphate isomerase: GPI.
  D-Ornithine <=> 5-Amino-2-oxopentanoic acid. D-Ornithine + H2O + Oxygen <=> 5-Amino-2-oxopentanoic acid + Ammonia + Hydrogen peroxide (R02457, EC 1.4.3.3). Catalysed by D-amino-acid oxidase: DAO.
  Lactosylceramide <=> Glucosylceramide. Lactosylceramide + H2O <=> Glucosylceramide + D-Galactose (R03355, EC 3.2.1.23). Catalysed by beta-galactosidase: GLB1.
  Lactosylceramide <=> GA2. UDP-N-acetyl-D-galactosamine + Lactosylceramide <=> UDP + GA2 (R05938, EC 2.4.1.92). Catalysed by (N-Acetylneuraminyl)-galactosylglucosylceramide N-acetylgalactosaminyltransferase: B4GALNT1.
  GA2 <=> Asialo-GM1. UDP-D-galactose + GA2 <=> UDP + Asialo-GM1 (R05956, EC 2.4.1.62). Catalysed by ganglioside galactosyltransferase: B3GALT4.
  Asialo-GM1 <=> GM1b. CMP-N-acetylneuraminate + Asialo-GM1 <=> CMP + GM1b (R05957, EC 2.4.3.2). Catalysed by beta-galactoside alpha-2,3-sialyltransferase (sialyltransferase 4A): ST3GAL1; beta-galactoside alpha-2,3-sialyltransferase (sialyltransferase 4B): ST3GAL2.
  GM1b <=> GD1c. CMP-N-acetylneuraminate + GM1b <=> CMP + GD1c (R05958). Catalysed by alpha-N-acetyl-neuraminate alpha-2,8-sialyltransferase (sialyltransferase 8E): ST8SIA5.
  Lactosylceramide <=> Lactosylceramide sulfate. 3'-Phosphoadenylyl sulfate + Lactosylceramide <=> Adenosine 3',5'-bisphosphate + Lactosylceramide sulfate (R12960, EC 2.8.2.11). Catalysed by galactosylceramide sulfotransferase: GAL3ST1, 100618314.
  Lactosylceramide sulfate <=> Gangliotriaosylceramide-II3 sulfate. UDP-N-acetyl-D-galactosamine + Lactosylceramide sulfate <=> UDP + Gangliotriaosylceramide-II3 sulfate (R12962, EC 2.4.1.92). Catalysed by (N-Acetylneuraminyl)-galactosylglucosylceramide N-acetylgalactosaminyltransferase: B4GALNT1.
  Lactosylceramide sulfate <=> Gangliotriaosylceramide-II3 sulfate. Gangliotriaosylceramide-II3 sulfate + H2O <=> Lactosylceramide sulfate + N-Acetyl-D-galactosamine (R12963, EC 3.2.1.52). Catalysed by hexosaminidase: HEXB, HEXA.
  Lactosylceramide <=> Lactosylceramide sulfate. Lactosylceramide sulfate + H2O <=> Lactosylceramide + Sulfate (R12961, EC 3.1.6.8). Catalysed by arylsulfatase A: ARSA.
  Glutathione <=> Cys-Gly. Glutathione + H2O <=> Cys-Gly + L-Glutamate (R00494, EC 3.4.19.13). Catalysed by gamma-glutamyltranspeptidase / glutathione hydrolase: GGT6 (100027933), GGT7 (100028557); gamma-glutamyltranspeptidase / glutathione hydrolase / leukotriene-C4 hydrolase: GGT5 (100011908), 100022333.
  Cys-Gly <=> Glycine + L-Cysteine. Cys-Gly + H2O <=> L-Cysteine + Glycine (R00899, EC 3.4.11.1, 3.4.11.2). Catalysed by aminopeptidase N: ANPEP (100015326); cytosol aminopeptidase: LAP3 (100014979).
  Glutathione <=> (5-L-Glutamyl)-L-amino acid. Glutathione + L-Amino acid <=> Cys-Gly + (5-L-Glutamyl)-L-amino acid (R01262, EC 2.3.2.2). Catalysed by gamma-glutamyltranspeptidase / glutathione hydrolase: GGT6, GGT7; gamma-glutamyltranspeptidase / glutathione hydrolase / leukotriene-C4 hydrolase: GGT5, 100022333.
  (5-L-Glutamyl)-L-amino acid <=> 5-Oxoproline. (5-L-Glutamyl)-L-amino acid <=> 5-Oxoproline + L-Amino acid (R03749, EC 4.3.2.9). Catalysed by gamma-glutamylcyclotransferase: GGCT.
  Glutathione <=> R-S-Glutathione. RX + Glutathione <=> Halide + R-S-Glutathione (R03522, EC 2.5.1.18). Catalysed by glutathione S-transferase: MGST1 (100011354), MGST3 (100012866), 100014035, 100015886, GSTT2B (100016032), 100016934, GSTA3 (100017013), GSTA3 (100017050), GSTA4 (100017091), 100022164, 100022188, MGST2 (100027420), GSTM1 (100030124), GSTM3 (100033072); prostaglandin-H2 D-isomerase / glutathione transferase: HPGDS (100016454); glutathione S-transferase kappa 1: GSTK1 (100011709), 103105104; glutathione S-transferase P: GSTP1 (100618766); glutathione transferase: LANCL1 (100013049).
  R-S-Glutathione <=> R-S-Cysteinylglycine. R-S-Glutathione + H2O <=> R-S-Cysteinylglycine + L-Glutamate (R03916, EC 2.3.2.2). Catalysed by gamma-glutamyltranspeptidase / glutathione hydrolase: GGT6, GGT7; gamma-glutamyltranspeptidase / glutathione hydrolase / leukotriene-C4 hydrolase: GGT5, 100022333.
  R-S-Cysteinylglycine <=> S-Substituted L-cysteine. R-S-Cysteinylglycine + H2O <=> S-Substituted L-cysteine + Glycine (R04951, EC 3.4.11.1, 3.4.11.2). Catalysed by aminopeptidase N: ANPEP; cytosol aminopeptidase: LAP3.
  S-Substituted L-cysteine <=> S-Substituted N-acetyl-L-cysteine. Acetyl-CoA + S-Substituted L-cysteine <=> CoA + S-Substituted N-acetyl-L-cysteine (R04950, EC 2.3.1.80). Catalysed by N-acetyltransferase 8: 100021822, 100022265, 100022287, 100022311, 100022341, NAT8 (100022462), 100027946, 103094600.
  Glutathione disulfide <=> Glutathione. 2 Glutathione + NADP+ <=> Glutathione disulfide + NADPH + H+ (R00115, EC 1.8.1.7). Catalysed by glutathione reductase (NADPH): GSR (100019810).
  Glutathione <=> 5-Oxoproline + Cys-Gly. Glutathione <=> Cys-Gly + 5-Oxoproline (R11861, EC 4.3.2.7). Catalysed by glutathione-specific gamma-glutamylcyclotransferase: CHAC1 (100032070), CHAC2 (100032084).
  Glutathione disulfide <=> Glutathione. Hydrogen peroxide + 2 Glutathione <=> Glutathione disulfide + 2 H2O (R00274, EC 1.11.1.9). Catalysed by glutathione peroxidase: GPX8 (100016887), GPX7 (100018504), GPX2 (100022680), GPX3 (100029378), GPX1 (100619791).
  Glutathione disulfide <=> Glutathione. Insulin + 2 Glutathione <=> Reduced insulin + Glutathione disulfide (R02824, EC 1.8.4.2). Catalysed by protein-disulfide reductase (glutathione): TXNDC12 (103095270).
  Glutathione disulfide <=> Glutathione. Lipid hydroperoxide + 2 Glutathione <=> Lipid + Glutathione disulfide + 2 H2O (R03167, EC 1.11.1.12). Catalysed by phospholipid-hydroperoxide glutathione peroxidase: GPX4 (100015749).
  Glutathione disulfide <=> Glutathione. Protein dithiol + Glutathione disulfide <=> Protein disulfide + 2 Glutathione (R03915, EC 1.8.4.2). Catalysed by protein-disulfide reductase (glutathione): TXNDC12.
  Glutathione disulfide <=> Glutathione. 2 Glutathione + ROOH <=> Glutathione disulfide + H2O + ROH (R12578, EC 1.11.1.27). Catalysed by peroxiredoxin 6: PRDX6.
  Lc4Cer <=> 3'-isoLM1. CMP-N-acetylneuraminate + Lc4Cer <=> CMP + 3'-isoLM1 (R06153, EC 2.4.3.6). Catalysed by N-acetyllactosaminide alpha-2,3-sialyltransferase (sialyltransferase 6): ST3GAL3 (100025401); beta-galactoside alpha-2,3-sialyltransferase (sialyltransferase 4C): ST3GAL4 (100019589).
  3'-isoLM1 <=> Fuc-3'-isoLM1. GDP-L-fucose + 3'-isoLM1 <=> GDP + Fuc-3'-isoLM1 (R06165, EC 2.4.1.65). Catalysed by galactoside 3(4)-fucosyltransferase 3: FUT3 (100015438).
  Lc4Cer <=> IV2Fuc-Lc4Cer. GDP-L-fucose + Lc4Cer <=> GDP + IV2Fuc-Lc4Cer (R06156, EC 2.4.1.69). Catalysed by galactoside 2-L-fucosyltransferase 1/2: 100009874, 100009916, 100010332, 100010378, 100010422, FUT1 (100015624), 100018242.
  IV2Fuc-Lc4Cer <=> IV2Fuc,III4Fuc-Lc4Cer. GDP-L-fucose + IV2Fuc-Lc4Cer <=> GDP + IV2Fuc,III4Fuc-Lc4Cer (R06163, EC 2.4.1.65). Catalysed by galactoside 3(4)-fucosyltransferase 3: FUT3.
  IV2Fuc-Lc4Cer <=> Type IB glycolipid. UDP-D-galactose + IV2Fuc-Lc4Cer <=> UDP + Type IB glycolipid (R06168, EC 2.4.1.37). Catalysed by histo-blood group ABO system transferase: ABO (100017917).
  Type IB glycolipid <=> BLeb glycolipid. GDP-L-fucose + Type IB glycolipid <=> GDP + BLeb glycolipid (R06164, EC 2.4.1.65). Catalysed by galactoside 3(4)-fucosyltransferase 3: FUT3.
